Pathway: Sulfur cycle - Drosophila serrata
KEGG pathway dsr01320
Organism: Drosophila serrata (Eukaryotes > Animals > Insects > Diptera)
Genes are placed on KEGG's reference pathway by orthology. The organism may not use every step.
Class: Pathway map

Reactions
* Sulfate => Adenylyl sulfate. ATP + Sulfate <=> Diphosphate + Adenylyl sulfate (R00529, EC 2.7.7.4). Catalysed by 3'-phosphoadenosine 5'-phosphosulfate synthase: Papss (110178908).
* Adenylyl sulfate => 3'-Phosphoadenylyl sulfate. ATP + Adenylyl sulfate <=> ADP + 3'-Phosphoadenylyl sulfate (R00509, EC 2.7.1.25). Catalysed by 3'-phosphoadenosine 5'-phosphosulfate synthase: Papss.
